One subsystem of bin72.mdl (vicru93/Community-scale-metabolic-modelling-in-AD), a genome-scale metabolic model of an organism or community that the file does not name: 3 reactions and 3 genes.
The model file names no subsystems; reactions are grouped by the subsystem or pathway that their identifiers have in BiGG, VMH, KEGG or MetaCyc, so a group may be only a fragment of its pathway.

reaction | equation | compartment | EC | gene rule | PMID
alanine racemase | L-Alanine <-> D-Alanine | cytosol | 5.1.1.1 | bin72.fa_assembly.RAST.CDS.1274 | -
D-AlanineD-Alanine ligase (ADP-forming) | ATP + 2 D-Alanine -> ADP + Phosphate + H+ + Ala-Ala | cytosol | 6.3.2.4 | bin72.fa_assembly.RAST.CDS.1386_mRNA and bin72.fa_assembly.RAST.CDS.1386 | -
pyruvate reversible transport via proton symport | Pyruvate [extracellular space] + H+ [extracellular space] <-> Pyruvate [cytosol] + H+ [cytosol] | several | - | - | -

Subsystem: D-Alanine metabolism